A KEGG organism pathway
Organism: Streptococcus constellatus subsp. pharyngis C818 (Prokaryotes > Bacteria > Bacilli > Streptococcus)
Genes are placed on KEGG's reference pathway by orthology. The organism may not use every step.

Reactions:
Pyruvate => (S)-2-Acetolactate. (S)-2-Acetolactate + CO2 <=> 2 Pyruvate (R00226, EC 2.2.1.6). Catalysed by acetolactate synthase I/II/III large subunit: SCR2_0625.
(S)-2-Acetolactate => (R)-Acetoin. (S)-2-Acetolactate <=> (R)-Acetoin + CO2 (R02948, EC 4.1.1.5). Catalysed by acetolactate decarboxylase: aldB (SCR2_0626).

The pathway described above: C5-Branched dibasic acid metabolism - Streptococcus constellatus subsp. pharyngis C818
KEGG pathway scos00660
Class: Metabolism > Carbohydrate metabolism
